Degradation of aromatic compounds - Enterobacter sp. LU1
KEGG pathway entl01220
Organism: Enterobacter sp. LU1 (Prokaryotes > Bacteria > Enterobacteria > Enterobacter)
Projected from a reference pathway through KEGG orthologs, so not all of it need apply to this organism.
Only part of this genome's gene assignments is listed here.
Class: Pathway map

[Reactions]
2-Hydroxymuconate <=> gamma-Oxalocrotonate (R03966, EC 5.3.2.6). Catalysed by 4-oxalocrotonate tautomerase: pptA (FZF21_20915).
Acetaldehyde => Acetyl-CoA. Acetaldehyde + CoA + NAD+ <=> Acetyl-CoA + NADH + H+ (R00228, EC 1.2.1.10). Catalysed by acetaldehyde dehydrogenase / alcohol dehydrogenase: adhE (FZF21_20165).
2-Hydroxy-5-methyl-cis,cis-muconate <=> 2-Oxo-5-methyl-cis-muconate (R05389, EC 5.3.2.6). Catalysed by 4-oxalocrotonate tautomerase: pptA.
3,4-Dihydroxyphenylacetate => 2-Hydroxy-5-carboxymethylmuconate semialdehyde. 3,4-Dihydroxyphenylacetate + Oxygen <=> 2-Hydroxy-5-carboxymethylmuconate semialdehyde (R03303, EC 1.13.11.15). Catalysed by 3,4-dihydroxyphenylacetate 2,3-dioxygenase: hpaD (FZF21_07035).
2-Hydroxy-5-carboxymethylmuconate semialdehyde => 5-Carboxymethyl-2-hydroxymuconate. 2-Hydroxy-5-carboxymethylmuconate semialdehyde + NAD+ + H2O <=> 5-Carboxymethyl-2-hydroxymuconate + NADH + H+ (R04418, EC 1.2.1.60). Catalysed by 5-carboxymethyl-2-hydroxymuconic-semialdehyde dehydrogenase: hpaE (FZF21_07030).
1-Hydroxymethylnaphthalene => 1-Naphthaldehyde. 1-Hydroxymethylnaphthalene + NAD+ <=> 1-Naphthaldehyde + NADH + H+ (R06917, EC 1.1.1.1). Catalysed by acetaldehyde dehydrogenase / alcohol dehydrogenase: adhE.
(2-Naphthyl)methanol => 2-Naphthaldehyde. (2-Naphthyl)methanol + NAD+ <=> 2-Naphthaldehyde + NADH + H+ (R06927, EC 1.1.1.1). Catalysed by acetaldehyde dehydrogenase / alcohol dehydrogenase: adhE.
